CITRIC ACID CYCLE in an organism or community that the file does not name
Subsystem of reduced_model_S36 (LewisLabUCSD/iCHO3K), a genome-scale metabolic model of an organism or community that the file does not name. It holds 20 reactions and 28 genes.

1. isocitrate dehydrogenase (NADP), EC 1.1.1.42
   NADP+ + isocitrate <-> H+ + NADPH + oxalatosuccinate(3-)  (cytosol)
   Genes: Idh1 or LOC100761102

2. ATP-Citrate lyase, EC 2.3.3.8, 4.1.3.6
   atp c10h12n5o13p3 + CoA + citrate -> oxaloacetate + phosphate + acetyl-coa + adp c10h12n5o10p2  (cytosol)
   Genes: Acly

3. malate dehydrogenase, EC 1.1.1.299, 1.1.1.37
   NAD+ + (s)-malate(2-) <-> H+ + NADH + oxaloacetate  (cytosol)
   Genes: Mdh1b or Mdh1

4. fumarase, EC 4.2.1.2
   fumarate + h2o <-> (s)-malate(2-)  (cytosol)
   Genes: Fh

5. isocitrate dehydrogenase (NADP)
   NADP+ + isocitrate -> 2-oxoglutarate + co2 + NADPH  (cytosol)
   Genes: Idh1 or LOC100761102

6. Isocitrate dehydrogenase (NADP+), EC 1.1.1.42
   isocitrate + NADP+ -> 2-oxoglutarate + co2 + NADPH  (peroxisome)
   Genes: Idh1 or LOC100761102

7. malate dehydrogenase, peroxisomal
   (s)-malate(2-) + NAD+ <-> oxaloacetate + H+ + NADH  (peroxisome)
   Genes: Mdh1b or Mdh1

8. Succinate:Ubiquinone Oxidoreductase
   succinate + ubiquinone-10 -> ubiquinol-10 + fumarate  (mitochondrion)
   Genes: Sdha and Sdhb and Sdhc and Sdhd

9. fumarase, mitochondrial, EC 4.2.1.2
   h2o + fumarate <-> (s)-malate(2-)  (mitochondrion)
   Genes: Fh

10. malate dehydrogenase, mitochondrial, EC 1.1.1.299, 1.1.1.37
   NAD+ + (s)-malate(2-) <-> H+ + oxaloacetate + NADH  (mitochondrion)
   Genes: Mdh2

11. citrate synthase, EC 2.3.3.1, 2.3.3.16, 2.3.3.3
   h2o + acetyl-coa + oxaloacetate -> CoA + H+ + citrate  (mitochondrion)
   Genes: Cs

12. Aconitase (half-reaction A, Citrate hydro-lyase)
   citrate <-> h2o + cis-aconitate  (mitochondrion)
   Genes: Aco2

13. Aconitase (half-reaction B, Isocitrate hydro-lyase)
   isocitrate <-> h2o + cis-aconitate  (mitochondrion)
   Genes: Aco2

14. Aconitate hydratase, EC 4.2.1.3
   citrate <-> isocitrate  (mitochondrion)
   Genes: Aco2

15. Isocitrate dehydrogenase (NAD+), EC 1.1.1.286, 1.1.1.41
   NAD+ + isocitrate -> 2-oxoglutarate + NADH + co2  (mitochondrion)
   Genes: (Idh3a and Idh3b and Idh3g) or LOC100772968

16. 2-oxoglutarate dehydrogenase, EC 1.2.1.52, 1.2.4.2, 1.8.1.4
   CoA + 2-oxoglutarate + NAD+ -> NADH + co2 + succinyl-coa  (mitochondrion)
   Genes: (Dld or LOC113833384) and Dlst and (Ogdh or Ogdhl)

17. Succinate--CoA ligase (GDP-forming), EC 6.2.1.4
   CoA + succinate + gtp c10h12n5o14p3 <-> phosphate + succinyl-coa + gdp c10h12n5o11p2  (mitochondrion)
   Genes: Suclg1 and Suclg2

18. Succinate--CoA ligase (ADP-forming), EC 6.2.1.5
   CoA + succinate + atp c10h12n5o13p3 <-> adp c10h12n5o10p2 + phosphate + succinyl-coa  (mitochondrion)
   Genes: Suclg1 and Sucla2

19. Isocitrate dehydrogenase (NADP+)
   NADP+ + isocitrate <-> 2-oxoglutarate + co2 + NADPH  (mitochondrion)
   Genes: Idh2 or LOC100764431

20. L-Alanine:2-oxoglutarate aminotransferase Glutamate metabolism / Alanine and aspartate metabolism EC:2.6.1.2
   l-alanine + 2-oxoglutarate <-> pyruvate + l-glutamate(1-)  (mitochondrion)
   Genes: Gpt2